One subsystem of B_wexlerae (DriesClose/Validation-PaRMMoSaHN), a genome-scale metabolic model of an organism or community that the file does not name: 7 reactions and 3 genes.

reaction | equation | compartment | EC | gene rule | PMID
L-Cysteine hydrogen-sulfide-lyase (deaminating; pyruvate-forming) | H2O + L-Cysteine → H+ + Pyruvate + NH3 + H2S | cytosol | 4.4.1.1, 4.2.1.15 | KMAKEL_01360 or KMAKEL_02960 or KMAKEL_12675 | -
L-Cystine L-Cysteine-lyase (deaminating) | H2O + L-Cystine ⇌ Pyruvate + NH3 + Thiocysteine | cytosol | 4.4.1.1, 4.2.1.15 | KMAKEL_01360 or KMAKEL_02960 or KMAKEL_12675 | -
Cystathionine L-homocysteine-lyase (deaminating) | H2O + Cystathionine → Pyruvate + NH3 + Homocysteine | cytosol | 4.4.1.13, 4.4.1.6, 4.4.1.8 | KMAKEL_02960 | -
Selenocystathionine L-homocysteine-lyase (deaminating) | H2O + Selenocystathionine → Pyruvate + NH3 + Selenohomocysteine | cytosol | 4.4.1.13, 4.4.1.6, 4.4.1.8 | KMAKEL_02960 | -
S-Alkyl-L-cysteine alkylthiol-lyase (deaminating) | H2O + H+ + S-Alkyl-L-cysteine → Pyruvate + NH3 + Alkyl thiol | cytosol | 4.4.1.13, 4.4.1.6, 4.4.1.8 | KMAKEL_02960 | -
RS-CH2-CH(NH3+)COO- thiol-lyase (deaminating) | H2O + H+ + S-Aryl-L-cysteine → Pyruvate + NH3 + RSH | cytosol | 4.4.1.13, 4.4.1.6, 4.4.1.8 | KMAKEL_02960 | -
L-cystathionine L-homocysteine-lyase (deaminating; pyruvate-forming) | H2O + (2R)-2-azaniumyl-4-{[(2R)-2-azaniumyl-2-carboxylatoethyl]sulfanyl}butanoate → Pyruvate + NH3 + Homocysteine | cytosol | 4.4.1.13, 4.4.1.6, 4.4.1.8 | KMAKEL_02960 | -

Subsystem: glucosinolate biosynthesis from trihomomethionine